One subsystem of Generated from BioCyc Pathway/Genome Database (SystemsBioinformatics/pub-data), a genome-scale metabolic model of Pseudomonas putida KT2440: 3 reactions and 3 genes.

1. 4-HYDROXYPROLINE-EPIMERASE-RXN, EC 5.1.1.8
   trans-4-hydroxy-L-proline <=> cis-4-hydroxy-D-proline  (CCO-CYTOSOL)
   Genes: PP_1258
   Note: BIOCYC: 4-HYDROXYPROLINE-EPIMERASE-RXN

2. RXN-8003, EC 1.14.19.-
   cis-4-hydroxy-D-proline + a reduced electron acceptor + oxygen => 1-pyrroline-4-hydroxy-2-carboxylate + an oxidized electron acceptor + 2 H2O + H+  (CCO-CYTOSOL)
   Genes: PP_1255
   Note: BIOCYC: RXN-8003

3. 3.5.4.22-RXN
   1-pyrroline-4-hydroxy-2-carboxylate + H2O + H+ => 2,5-dioxopentanoate + ammonium  (CCO-CYTOSOL)
   Genes: PP_1257
   Note: BIOCYC: 3.5.4.22-RXN

Subsystem: trans-4-hydroxy-L-proline degradation II